One subsystem of 32040.0 (lanl/friendlyNets), a genome-scale metabolic model of Paracidovorax konjaci: 8 reactions and 7 genes.
The model file names no subsystems; reactions are grouped by the subsystem or pathway that their identifiers have in BiGG, VMH, KEGG or MetaCyc, so a group may be only a fragment of its pathway.

reaction | equation | compartment | EC | gene rule | PMID
5-methyltetrahydrofolate:NADP+ oxidoreductase | 5-Methyltetrahydrofolate + NADP <=> 5-10-Methylenetetrahydrofolate + NADPH + H+ | cytosol | 1.5.1.20 | SFD43824.1 | -
5,10-methylenetetrahydrofolate:NADP+ oxidoreductase | NADP + 5-10-Methylenetetrahydrofolate <=> 5-10-Methenyltetrahydrofolate + NADPH | cytosol | 1.5.1.5 | SFE29122.1 | -
5,10-Methenyltetrahydrofolate 5-hydrolase(decyclizing) | H2O + 5-10-Methenyltetrahydrofolate <=> H+ + 10-Formyltetrahydrofolate | cytosol | 3.5.4.9 | SFE29122.1 | -
rxn03005 | N-Formyl-GAR + 2 H+ + Tetrahydrofolate <=> GAR + H2O + 5-10-Methenyltetrahydrofolate | cytosol | 2.1.2.2 | SFE03302.1 | -
S-Aminomethyldihydrolipoylprotein:(6S)-tetrahydrofolate aminomethyltransferase (ammonia-forming) | H2O + 5-10-Methenyltetrahydrofolate <=> H+ + 5-Formyltetrahydrofolate | cytosol | 2.1.2.10 | SFD55275.1 | -
5-Formyltetrahydrofolate cyclo-ligase (ADP-forming) | 5-Formyltetrahydrofolate + ATP => ADP + Phosphate + 5-10-Methenyltetrahydrofolate | cytosol | 6.3.3.2 | SFD82219.1 | -
5,6,7,8-Tetrahydrofolate:NADP+ oxidoreductase | NADP + Tetrahydrofolate <=> NADPH + H+ + Dihydrofolate | cytosol | 1.5.1.3 | SFD81834.1 or SFE01167.1 | -
Dihydrofolate:NADP+ oxidoreductase | Dihydrofolate + NADP <=> Folate + NADPH + H+ | cytosol | 1.5.1.3 | SFD81834.1 or SFE01167.1 | -

Subsystem: One carbon pool by folate